Pentose phosphate pathway in an organism that the file does not name
Subsystem of Published model iTH366, a genome-scale metabolic model of an organism that the file does not name. It holds 8 reactions and 5 genes.
The model file names no subsystems; reactions are grouped by the subsystem or pathway that their identifiers have in BiGG, VMH, KEGG or MetaCyc, so a group may be only a fragment of its pathway.

reaction | equation | compartment | EC | gene rule | PMID
glucose-6-phosphate_dehydrogenase | D Glucose 6 phosphate + NADP+ <=> 6 phospho D glucono 1 5 lactone + H + Nicotinamide adenine dinucleotide phosphate reduced | cytosol | 1.1.1.363, 1.1.1.49 | PF14_0511 | -
6-phosphogluconolactonase | 6 phospho D glucono 1 5 lactone + H2O => 6 Phospho D gluconate + H | cytosol | 3.1.1.31 | PF14_0511 | -
phosphogluconate dehydrogenase (decarboxylating) | 6 Phospho D gluconate + NADP+ => CO2 + Nicotinamide adenine dinucleotide phosphate reduced + D Ribulose 5 phosphate | cytosol | 1.1.1.351, 1.1.1.44 | PF14_0520 | -
Ribulose-phosphate_3-epimerase | D Ribulose 5 phosphate <=> D Xylulose 5 phosphate | cytosol | 5.1.3.1 | PFL0960w | -
transketolase | alpha D Ribose 5 phosphate + D Xylulose 5 phosphate <=> Glyceraldehyde 3 phosphate + Sedoheptulose 7 phosphate | cytosol | 2.2.1.1 | PFF0530w | -
transaldolase | Glyceraldehyde 3 phosphate + Sedoheptulose 7 phosphate <=> D Erythrose 4 phosphate + D Fructose 6 phosphate | cytosol | 2.2.1.2 | - | -
transketolase | D Erythrose 4 phosphate + D Xylulose 5 phosphate <=> D Fructose 6 phosphate + Glyceraldehyde 3 phosphate | cytosol | 2.2.1.1 | PFF0530w | -
Ribose-5-phosphate_isomerase | alpha D Ribose 5 phosphate <=> D Ribulose 5 phosphate | cytosol | 5.3.1.6 | PFE0730c | -